Pathway: Methane metabolism - Leclercia sp. Colony189
KEGG pathway ler00680
Organism: Leclercia sp. Colony189 (Prokaryotes > Bacteria > Enterobacteria > Leclercia)
Projected from a reference pathway through KEGG orthologs, so not all of it need apply to this organism.
Class: Metabolism > Energy metabolism

Serine biosynthesis, glycerate-3P => serine (module M00020, complete in this genome)
1. 3-Phospho-D-glycerate => 3-Phosphonooxypyruvate. 3-Phospho-D-glycerate + NAD+ <=> 3-Phosphonooxypyruvate + NADH + H+ (R01513, EC 1.1.1.95). Catalysed by D-3-phosphoglycerate dehydrogenase / 2-oxoglutarate reductase: serA (GNG29_18850).
2. 3-Phosphonooxypyruvate => O-Phospho-L-serine. O-Phospho-L-serine + 2-Oxoglutarate <=> 3-Phosphonooxypyruvate + L-Glutamate (R04173, EC 2.6.1.52). Catalysed by phosphoserine aminotransferase: serC (GNG29_07725).
3. O-Phospho-L-serine => L-Serine. O-Phospho-L-serine + H2O <=> L-Serine + Orthophosphate (R00582, EC 3.1.3.3). Catalysed by phosphoserine phosphatase: GNG29_03465.

Formaldehyde assimilation, serine pathway (module M00346, partly present)
1. Glycine => L-Serine. 5,10-Methylenetetrahydrofolate + Glycine + H2O <=> Tetrahydrofolate + L-Serine (R00945, EC 2.1.2.1). Catalysed by glycine hydroxymethyltransferase: GNG29_16795.
2. L-Serine => Hydroxypyruvate. Reaction R00588. No gene is listed for this step.
3. Hydroxypyruvate => D-Glycerate. Reaction R01388. No gene is listed for this step.
4. D-Glycerate => 2-Phospho-D-glycerate. D-Glycerate + ATP <=> 2-Phospho-D-glycerate + ADP (R08572, EC 2.7.1.165). Catalysed by glycerate 2-kinase: GNG29_11215.
5. 2-Phospho-D-glycerate <=> Phosphoenolpyruvate. 2-Phospho-D-glycerate <=> Phosphoenolpyruvate + H2O (R00658, EC 4.2.1.11). Catalysed by enolase 1/2/3: GNG29_01840, GNG29_18325.
6. Phosphoenolpyruvate => Oxaloacetate. Orthophosphate + Oxaloacetate <=> H2O + Phosphoenolpyruvate + CO2 (R00345, EC 4.1.1.31). Catalysed by phosphoenolpyruvate carboxylase: GNG29_22360.
7. Oxaloacetate => (S)-Malate. (S)-Malate + NAD+ <=> Oxaloacetate + NADH + H+ (R00342, EC 1.1.1.37). Catalysed by malate dehydrogenase: mdh (GNG29_20525).
8. (S)-Malate => L-Malyl-CoA. Reaction R01256. No gene is listed for this step.
9. L-Malyl-CoA => Glyoxylate. Reaction R00473. No gene is listed for this step.
10. Glyoxylate => Glycine. Reaction R00588. No gene is listed for this step.

Formaldehyde assimilation, xylulose monophosphate pathway (module M00344, partly present)
1. Formaldehyde => Glycerone. Reaction R01440. No gene is listed for this step.
2. Glycerone => Glycerone phosphate. Reaction R01011. No gene is listed for this step.
3. Glycerone phosphate <=> D-Fructose 1,6-bisphosphate. D-Fructose 1,6-bisphosphate <=> Glycerone phosphate + D-Glyceraldehyde 3-phosphate (R01068, EC 4.1.2.13). Catalysed by fructose-bisphosphate aldolase, class II: GNG29_01420, fbaA (GNG29_18880); fructose-bisphosphate aldolase, class I: fbaB (GNG29_15125).
4. D-Fructose 1,6-bisphosphate => D-Fructose 6-phosphate. D-Fructose 1,6-bisphosphate + H2O <=> D-Fructose 6-phosphate + Orthophosphate (R00762, EC 3.1.3.11). Catalysed by fructose-1,6-bisphosphatase II: glpX (GNG29_22500); fructose-1,6-bisphosphatase I: GNG29_02550.

Further reactions
- Acetate <=> Acetyl phosphate. ATP + Acetate <=> ADP + Acetyl phosphate (R00315, EC 2.7.2.1). Catalysed by acetate kinase: GNG29_15845.
- Acetyl phosphate <=> Acetyl-CoA. Acetyl-CoA + Orthophosphate <=> CoA + Acetyl phosphate (R00230, EC 2.3.1.8). Catalysed by phosphate acetyltransferase: GNG29_15850.
- Acetate <=> Acetyl-CoA. ATP + Acetate + CoA <=> AMP + Diphosphate + Acetyl-CoA (R00235, EC 6.2.1.1). Catalysed by acetyl-CoA synthetase: acs (GNG29_01385).
- (2R)-3-Sulfolactate => 3-Sulfopyruvate. (2R)-3-Sulfolactate + NAD+ <=> 3-Sulfopyruvate + NADH + H+ (R07136, EC 1.1.1.37). Catalysed by malate dehydrogenase: mdh.
- D-Fructose 6-phosphate => D-Fructose 1,6-bisphosphate. ATP + D-Fructose 6-phosphate <=> ADP + D-Fructose 1,6-bisphosphate (R00756, EC 2.7.1.11). Catalysed by 6-phosphofructokinase 1: pfkA (GNG29_22540); 6-phosphofructokinase 2: pfkB (GNG29_09530).
- L-Serine => 5,10-Methylenetetrahydromethanopterin. L-Serine + 5,6,7,8-Tetrahydromethanopterin <=> 5,10-Methylenetetrahydromethanopterin + Glycine + H2O (R09099, EC 2.1.2.1). Catalysed by glycine hydroxymethyltransferase: GNG29_16795.
- 2-Phospho-D-glycerate <=> 3-Phospho-D-glycerate (R01518, EC 5.4.2.11, 5.4.2.12). Catalysed by 2,3-bisphosphoglycerate-dependent phosphoglycerate mutase: gpmA (GNG29_06715); 2,3-bisphosphoglycerate-independent phosphoglycerate mutase: gpmM (GNG29_00555); 2,3-bisphosphoglycerate-dependent phosphoglycerate mutase: gpmB (GNG29_03500).
- Formate => CO2. Formate + NAD+ <=> H+ + CO2 + NADH (R00519, EC 1.17.1.9). Catalysed by formate dehydrogenase major subunit: fdnG (GNG29_22670); formate dehydrogenase iron-sulfur subunit: fdxH (GNG29_22675); formate dehydrogenase subunit gamma: fdoI (GNG29_22680).
- CO2 => Formate. CO2 + Hydrogen <=> Formate (R12754, EC 1.17.98.5). Catalysed by formate dehydrogenase (hydrogenase) / hydrogen-dependent carbon dioxide reductase: GNG29_01405, GNG29_05975, GNG29_05990.
- Pyruvate => Phosphoenolpyruvate. ATP + Pyruvate + H2O <=> AMP + Phosphoenolpyruvate + Orthophosphate (R00199, EC 2.7.9.2). Catalysed by pyruvate, water dikinase: ppsA (GNG29_09640).
- Formaldehyde => Formate. Formaldehyde + NAD+ + H2O <=> Formate + NADH + H+ (R00604, EC 1.2.1.46). Catalysed by glutathione-independent formaldehyde dehydrogenase: GNG29_19365.
- S-(Hydroxymethyl)glutathione => S-Formylglutathione. S-(Hydroxymethyl)glutathione + NAD+ <=> S-Formylglutathione + NADH + H+ (R06983, EC 1.1.1.284). Catalysed by S-(hydroxymethyl)glutathione dehydrogenase / alcohol dehydrogenase: GNG29_11695, GNG29_19330.
- S-Formylglutathione => Formate. S-Formylglutathione + H2O <=> Formate + Glutathione (R00527, EC 3.1.2.12). Catalysed by S-formylglutathione hydrolase: fghA (GNG29_15360), fghA (GNG29_19340).

Modules complete in this genome
- Serine biosynthesis, glycerate-3P => serine (M00020)
